beta-Alanine metabolism in Xanthomonas translucens pv. undulosa
Subsystem of KBase model GCF_001021935.1, a genome-scale metabolic model of Xanthomonas translucens pv. undulosa. It holds 6 reactions and 12 genes.
The model file names no subsystems; reactions are grouped by the subsystem or pathway that their identifiers have in BiGG, VMH, KEGG or MetaCyc, so a group may be only a fragment of its pathway.

reaction | equation | compartment | EC | gene rule | PMID
3-Oxopropanoate:NAD+ oxidoreductase (decarboxylating, CoA-acetylating) | NAD + CoA + 3-Oxopropanoate <=> NADH + CO2 + Acetyl-CoA | cytosol | 1.2.1.18, 1.2.1.27 | FD63_RS11500 | -
L-Alanine:3-oxopropanoate aminotransferase | L-Alanine + 3-Oxopropanoate <=> Pyruvate + beta-Alanine | cytosol | 2.6.1.18 | FD63_RS11405 and FD63_RS11490 | -
3-aminopropanal:NAD+ oxidoreductase | NADH + 2 H+ + beta-Alanine <=> H2O + NAD + 3-Aminopropanal | cytosol | 1.2.1.-, 1.2.1.19, 1.2.1.3 | FD63_RS18475 and FD63_RS11480 | -
(R)-Pantoate:beta-alanine ligase (AMP-forming) | ATP + beta-Alanine + Pantoate => PPi + AMP + 2 H+ + PAN | cytosol | 6.3.2.1 | FD63_RS07345 | -
3-Hydroxypropionyl-CoA hydro-lyase | 3-Hydroxypropanoyl-CoA <=> H2O + Acrylyl-CoA | cytosol | 4.2.1.116, 4.2.1.17 | FD63_RS11580 and FD63_RS09465 and FD63_RS09455 and FD63_RS09110 and FD63_RS05600 | -
L-aspartate 1-carboxy-lyase (beta-alanine-forming) | L-Aspartate + H+ => CO2 + beta-Alanine | cytosol | 4.1.1.11, 4.1.1.15 | FD63_RS07350 | -